One subsystem of MDMAMB_231 (SysBioChalmers/EnzymeConstrained_humanModels), a genome-scale metabolic model of Homo sapiens: 3 reactions and 2 genes.

1. HMR_8613
   2 aquacob(III)alamin + NADH → 2 cob(II)alamin + H+ + 2 H2O + NAD+  (cytosol)

2. HMR_8615, EC 2.5.1.17
   cob(II)alamin + NADH ⇌ cob(I)alamin + H+ + NAD+  (mitochondria)
   Genes: MMAB or ENSG00000151611

3. HMR_8616, EC 2.5.1.17
   ATP + cob(I)alamin + H+ ⇌ cobamide-coenzyme + triphosphate  (mitochondria)
   Genes: MMAB or ENSG00000151611

Subsystem: Vitamin B12 metabolism